Cardiolipin Biosynthesis CL(10:0/15:0/i-24:0/25:0) (SMP0178125)

Organism: Homo sapiens
Category: Metabolite Pathway / Metabolic

Description
Cardiolipin (CL) is an important component of the inner mitochondrial membrane where it constitutes about 20% of the total lipid composition. It is essential for the optimal function of numerous enzymes that are involved in mitochondrial energy metabolism (Wikipedia). Cardiolipin biosynthesis occurs mainly in the mitochondria, but there also exists an alternative synthesis route for CDP-diacylglycerol that takes place in the endoplasmic reticulum. This second route may supplement this pathway. All membrane-localized enzymes are coloured dark green in the image. First, dihydroxyacetone phosphate (or glycerone phosphate) from glycolysis is used by the cytosolic enzyme glycerol-3-phosphate dehydrogenase [NAD(+)] to synthesize sn-glycerol 3-phosphate. Second, the mitochondrial outer membrane enzyme glycerol-3-phosphate acyltransferase esterifies an acyl-group to the sn-1 position of sn-glycerol 3-phosphate to form 1-acyl-sn-glycerol 3-phosphate (lysophosphatidic acid or LPA). Third, the enzyme 1-acyl-sn-glycerol-3-phosphate acyltransferase converts LPA into phosphatidic acid (PA or 1,2-diacyl-sn-glycerol 3-phosphate) by esterifying an acyl-group to the sn-2 position of the glycerol backbone. PA is then transferred to the inner mitochondrial membrane to continue cardiolipin synthesis. Fourth, magnesium-dependent phosphatidate cytidylyltransferase catalyzes the conversion of PA into CDP-diacylglycerol. Fifth, CDP-diacylglycerol--glycerol-3-phosphate 3-phosphatidyltransferase synthesizes phosphatidylglycerophosphate (PGP). Sixth, phosphatidylglycerophosphatase and protein-tyrosine phosphatase dephosphorylates PGP to form phosphatidylglycerol (PG). Last, cardiolipin synthase catalyzes the synthesis of cardiolipin by transferring a phosphatidyl group from a second CDP-diacylglycerol to PG. It requires a divalent metal cation cofactor.

References
PMID 16678169, PMID 21173190, PMID 22409430, PMID 16460752, PMID 24549054, PMID 7772607, PMID 14702039, PMID 17974005